# Bacterial secretion system - Streptococcus suis ST3 (serotype 3)
KEGG pathway sst03070
Organism: Streptococcus suis ST3 (serotype 3) (Prokaryotes > Bacteria > Bacilli > Streptococcus)
Genes are placed on KEGG's reference pathway by orthology. The organism may not use every step.
Class: Environmental Information Processing > Membrane transport

[Genes]
- secE (SSUST3_1821): putative preprotein translocase SecE subunit [K03073]
- secG (SSUST3_0591): protein-export membrane protein [K03075]
- SSUST3_0096: preprotein translocase subunit SecY [K03076]
- SSUST3_1227: preprotein translocase subunit YajC [K03210]
- SSUST3_1805: preprotein translocase subunit [K03210]
- SSUST3_1559: 60 kDa inner membrane insertion protein [K03217]
- SSUST3_1867: 60 kDa inner membrane insertion protein [K03217]
- secA (SSUST3_1650): preprotein SecA subunit [K03070; EC 7.4.2.8]
- SSUST3_1206: signal recognition particle-docking protein FtsY [K03110]
- ffh (SSUST3_0999): signal recognition particle protein [K03106; EC 3.6.5.4]
